A KEGG organism pathway
Organism: Commensalibacter melissae AMU001 (Prokaryotes > Bacteria > Alphaproteobacteria > Commensalibacter)
Projected from a reference pathway through KEGG orthologs, so not all of it need apply to this organism.

Reactions
  D-Glucose 1-phosphate => dTDP-glucose. dTTP + D-Glucose 1-phosphate <=> Diphosphate + dTDP-glucose (R02328, EC 2.7.7.24). Catalysed by glucose-1-phosphate thymidylyltransferase: rfbA (D9V35_08585).
  dTDP-glucose => dTDP-4-oxo-6-deoxy-D-glucose. dTDP-glucose <=> dTDP-4-oxo-6-deoxy-D-glucose + H2O (R06513, EC 4.2.1.46). Catalysed by dTDP-glucose 4,6-dehydratase: rfbB (D9V35_08590).

Compounds on the reference map, across all species
D-Glucose 1-phosphate; dTDP-glucose; dTDP-4-amino-4,6-dideoxy-D-glucose; Acarbose; dTDP-4-oxo-6-deoxy-D-glucose; Validamycin A; 2-epi-5-epi-Valiolone; 2-epi-5-epi-Valiolone 7-phosphate; 5-epi-Valiolone 7-phosphate; 5-epi-Valiolone; 2-Keto-5-epi-valiolone; Valienone; Valienone 7-phosphate; Salbostatin; Cetoniacytone A; Validoxylamine A; alpha-D-Sedoheptulopyranose 7-phosphate; Acarbose 7IV-phosphate; 5-epi-Valiolol 7-phosphate; 1-epi-Valienol 7-phosphate; 1,7-Diphospho-1-epi-valienol; NDP-1-epi-valienol 7-phosphate; dTDP-acarviose-7-phosphate; 1-epi-Valienol 1-phosphate; NDP-1-epi-valienol; Salbostatin 6'-phosphate; Validamine 7-phosphate; Validone 7-phosphate; Validoxylamine A 7'-phosphate; 2-Amino-5-epi-valiolone; 2-Aminovalienone; Cetoniacytone B; Validamycin B; Valienol 1-phosphate; GDP-valienol; Valienol 7-phosphate

This pathway is Acarbose and validamycin biosynthesis - Commensalibacter melissae AMU001.
KEGG pathway coq00525
Class: Metabolism > Biosynthesis of other secondary metabolites

Related pathways
  Pentose phosphate pathway; Amino sugar and nucleotide sugar metabolism
